One subsystem of BiGGr 300269_12, a genome-scale metabolic model of Shigella sonnei Ss046 (genome 300269.12): 16 reactions and 16 genes.
The model file names no subsystems; reactions are grouped by the subsystem or pathway that their identifiers have in BiGG, VMH, KEGG or MetaCyc, so a group may be only a fragment of its pathway.

1. 3-isopropylmalate dehydrogenase, EC 1.1.1.85
   (2R,3S)-3-isopropylmalate(2-) + NAD(1-) → (2S)-2-isopropyl-3-oxosuccinate(2-) + hydron + NADH(2-)  (cytosol)
   Genes: JJOIKOHH_00085 or JJOIKOHH_01468

2. 2-Oxo-4-methyl-3-carboxypentanoate decarboxylation, EC 1.1.1.85
   (2S)-2-isopropyl-3-oxosuccinate(2-) + hydron → 4-methyl-2-oxopentanoate + CO2  (cytosol)
   Genes: none (spontaneous)

3. leucine transaminase (irreversible), EC 2.6.1.42, 2.6.1.6, 2.6.1.67
   4-methyl-2-oxopentanoate + L-glutamate(1-) → 2-oxoglutarate(2-) + L-leucine zwitterion  (cytosol)
   Genes: JJOIKOHH_04291 or JJOIKOHH_04615

4. isoleucine transaminase, EC 2.6.1.42
   2-oxoglutarate(2-) + L-isoleucine zwitterion ⇌ (S)-3-methyl-2-oxovalerate + L-glutamate(1-)  (cytosol)
   Genes: JJOIKOHH_04291

5. valine transaminase, EC 2.6.1.42, 2.6.1.6
   2-oxoglutarate(2-) + L-valine zwitterion ⇌ 3-methyl-2-oxobutanoate + L-glutamate(1-)  (cytosol)
   Genes: JJOIKOHH_04291

6. 2-isopropylmalate synthase, EC 2.3.3.13
   3-methyl-2-oxobutanoate + acetyl-CoA(4-) + H2O → (2S)-2-isopropylmalate(2-) + coenzyme A(4-) + hydron  (cytosol)
   Genes: JJOIKOHH_00086

7. 2-isopropylmalate hydratase, EC 4.2.1.33
   2-isopropylmaleate(2-) + H2O ⇌ (2S)-2-isopropylmalate(2-)  (cytosol)
   Genes: JJOIKOHH_00083 and JJOIKOHH_00084

8. 2-aceto-2-hydroxybutanoate synthase, EC 2.2.1.6
   2-oxobutanoate + hydron + pyruvate → (S)-2-acetyl-2-hydroxybutanoate + CO2  (cytosol)
   Genes: (JJOIKOHH_03938 and JJOIKOHH_03939) or (JJOIKOHH_00088 and JJOIKOHH_00089)

9. ketol-acid reductoisomerase (2-Acetolactate), EC 1.1.1.86
   (S)-2-acetyl-2-hydroxybutanoate + hydron + NADPH(4-) ⇌ (2R,3R)-2,3-dihydroxy-3-methylpentanoate + NADP(3-)  (cytosol)
   Genes: JJOIKOHH_04295

10. Dihydroxy-acid dehydratase (2,3-dihydroxy-3-methylpentanoate), EC 4.2.1.9
   (2R,3R)-2,3-dihydroxy-3-methylpentanoate → (S)-3-methyl-2-oxovalerate + H2O  (cytosol)
   Genes: JJOIKOHH_04292

11. ketol-acid reductoisomerase (2,3-dihydroxy-3-methylbutanoate), EC 1.1.1.383, 1.1.1.86
   (R)-2,3-dihydroxy-3-methylbutanoate + NADP(3-) ⇌ (2S)-2-hydroxy-2-methyl-3-oxobutanoate + hydron + NADPH(4-)  (cytosol)
   Genes: JJOIKOHH_04295

12. acetolactate synthase, EC 2.2.1.6
   hydron + 2 pyruvate → (2S)-2-hydroxy-2-methyl-3-oxobutanoate + CO2  (cytosol)
   Genes: (JJOIKOHH_00088 and JJOIKOHH_00089) or (JJOIKOHH_03938 and JJOIKOHH_03939)

13. Valine-pyruvate aminotransferase, EC 2.6.1.66
   3-methyl-2-oxobutanoate + L-alanine ⇌ pyruvate + L-valine zwitterion  (cytosol)
   Genes: GAP

14. dihydroxy-acid dehydratase (2,3-dihydroxy-3-methylbutanoate), EC 4.2.1.9
   (R)-2,3-dihydroxy-3-methylbutanoate → 3-methyl-2-oxobutanoate + H2O  (cytosol)
   Genes: JJOIKOHH_04292

15. 3-isopropylmalate dehydratase, EC 4.2.1.33
   (2R,3S)-3-isopropylmalate(2-) ⇌ 2-isopropylmaleate(2-) + H2O  (cytosol)
   Genes: JJOIKOHH_00083 and JJOIKOHH_00084

16. L-threonine deaminase, EC 4.3.1.19
   L-threonine zwitterion → 2-oxobutanoate + ammonium  (cytosol)
   Genes: JJOIKOHH_04293 or JJOIKOHH_03568

Genes: JJOIKOHH_04291, JJOIKOHH_00083, JJOIKOHH_00084, JJOIKOHH_03938, JJOIKOHH_03939, JJOIKOHH_00088, JJOIKOHH_00089, JJOIKOHH_04292, JJOIKOHH_04615, JJOIKOHH_00085, JJOIKOHH_01468, JJOIKOHH_04295, JJOIKOHH_00086, JJOIKOHH_04293, JJOIKOHH_03568, GAP

Subsystem: Valine, leucine, and isoleucine metabolism